A KEGG organism pathway
Organism: Wolbachia endosymbiont of Oryzaephilus surinamensis (Prokaryotes > Bacteria > Alphaproteobacteria > Wolbachia)
Genes are placed on KEGG's reference pathway by orthology. The organism may not use every step.

## Reactions
- Thiamine => Thiamin diphosphate. ATP + Thiamine <=> AMP + Thiamin diphosphate (R00619, EC 2.7.6.2). Catalysed by thiamine pyrophosphokinase: MJ631_03890.
- Thiamin diphosphate => Thiamin triphosphate. Thiamin diphosphate + ADP <=> Thiamin triphosphate + AMP (R11319, EC 2.7.4.3). Catalysed by adenylate kinase: MJ631_04065.
- Thiamine => 4-Amino-5-hydroxymethyl-2-methylpyrimidine + 5-(2-Hydroxyethyl)-4-methylthiazole. Thiamine + H2O <=> 4-Amino-5-hydroxymethyl-2-methylpyrimidine + 5-(2-Hydroxyethyl)-4-methylthiazole + H+ (R02133, EC 3.5.99.2). Catalysed by thiaminase (transcriptional activator TenA): MJ631_04290.
- 4-Amino-5-aminomethyl-2-methylpyrimidine => 4-Amino-5-hydroxymethyl-2-methylpyrimidine. 4-Amino-5-aminomethyl-2-methylpyrimidine + H2O <=> 4-Amino-5-hydroxymethyl-2-methylpyrimidine + Ammonia (R09993, EC 3.5.99.2). Catalysed by thiaminase (transcriptional activator TenA): MJ631_04290.
- [Enzyme]-cysteine + L-Cysteine => [Enzyme]-S-sulfanylcysteine. [Enzyme]-cysteine + L-Cysteine <=> [Enzyme]-S-sulfanylcysteine + L-Alanine (R07460, EC 2.8.1.7). Catalysed by cysteine desulfurase: MJ631_06090, MJ631_06245.

The pathway described above: Thiamine metabolism - Wolbachia endosymbiont of Oryzaephilus surinamensis
KEGG pathway ssiv00730
Class: Metabolism > Metabolism of cofactors and vitamins
